EMBL GEMs Bdellovibrio bacteriovorus R0: genome-scale metabolic model of Bdellovibrio bacteriovorus R0
Built automatically with CarveMe from the RefSeq genome (Machado et al. 2018, PMID 30192979).

The model has 1384 reactions, 1054 metabolites and 551 genes. Metabolites by compartment: cytosol 762, periplasm 161, extracellular space 131.
The model file names no subsystems; reactions are grouped by the subsystem or pathway that their identifiers have in BiGG, VMH, KEGG or MetaCyc, so a group may be only a fragment of its pathway.

Subsystems (reactions, genes):
- Exchange and demand reactions: 131, 0
- Glycerophospholipid metabolism: 109, 22
- Cofactor and Prosthetic Group Biosynthesis: 108, 84
- Cell Envelope Biosynthesis: 106, 38
- Nucleotide Salvage Pathway: 91, 49
- Transport, Inner Membrane: 72, 19
- Alternate Carbon Metabolism: 62, 43
- Membrane Lipid Metabolism: 57, 22
- Transport, Outer Membrane Porin: 56, 4
- Lipopolysaccharide Biosynthesis / Recycling: 54, 25
- Transport: 41, 24
- Inorganic Ion Transport and Metabolism: 32, 15
- Murein Recycling: 27, 24
- Transport, extracellular: 26, 14
- Purine and Pyrimidine Biosynthesis: 25, 22
- Reactions with no subsystem: 21, 10
- Arginine and proline metabolism: 20, 20
- Methionine Metabolism: 19, 9
- Glycolysis / Gluconeogenesis: 19, 24
- Lysine metabolism: 15, 5
- Folate Metabolism: 15, 6
- Cysteine Metabolism: 13, 13
- Transport, Outer Membrane: 12, 5
- Threonine and Lysine Metabolism: 12, 11
- Tyrosine, Tryptophan, and Phenylalanine Metabolism: 12, 8
- Citric Acid Cycle: 11, 11
- Murein Biosynthesis: 11, 9
- Membrane Metabolism: 10, 0
- Oxidative Phosphorylation: 10, 9
- Aromatic Compound degradation: 8, 3
- Glycine and Serine Metabolism: 8, 6
- Amino acids and related molecules: 8, 4
- Fatty Acid Metabolism: 7, 2
- Pentose phosphate pathway: 7, 8
- Tyrosine metabolism: 6, 3
- Pyruvate metabolism: 6, 5
- Alanine and Aspartate Metabolism: 6, 6
- Nitrogen metabolism: 6, 4
- Sterol Biosynthesis: 6, 3
- Histidine metabolism: 6, 6
- Valine, leucine, and isoleucine metabolism: 6, 4
- Aromatic Compounds Degradation, B Ketoadipate pathway: 5, 2
- 4 hydroxyphenylacetate catabolism: 4, 2
- Methylglyoxal Metabolism: 4, 5
- Central Metabolism: 4, 8
- Anaplerotic Reactions: 4, 4
- Fatty Acid Degradation: 3, 3
- Nucleotide Metabolism: 3, 3
- TCA cycle: 3, 4
- Amino Acid Metabolism: 3, 3
- Vitamins and Cofactor Biosynthesis: 3, 3
- Pyrimidine metabolism: 3, 3
- Fatty acid activation: 3, 2
- Carbohydrates and related molecules: 2, 1
- Lipids: 2, 1
- Redox Metabolism: 2, 2
- Glycine, serine and threonine metabolism: 2, 1
- Membrane bioenergetics: 2, 1
- Riboflavin metabolism: 2, 2
- Energy Metabolism: 2, 1
- Glutamate metabolism: 2, 2
- Glucan Metabolism: 2, 1
- Glyoxylate and dicarboxylate metabolism: 2, 1
- Glyoxylate Metabolism: 2, 1
- Glutathione metabolism: 2, 4
- NAD Metabolism: 2, 2
- Biomass and maintenance functions: 2, 3
- Gluconeogenesis: 2, 1
- Respiration: 2, 2
- Glycine, serine, alanine, and threonine metabolism: 2, 2
- Benzoate degradation: 1, 1
- Propanoate metabolism: 1, 1
- Nucleotides: 1, 1
- IMP Biosynthesis: 1, 1
- Purine metabolism: 1, 0
- Lysine biosynthesis: 1, 1
- Folate biosynthesis: 1, 0
- UTP/CTP de novo Synthesis: 1, 1
- Fatty acid synthesis: 1, 0
- Putative Transporters: 1, 0
- Galactose metabolism: 1, 0
- One carbon pool by folate: 1, 1
- Glycerolipid metabolism: 1, 1
- Other Amino Acid Metabolism: 1, 1
- Butanoate metabolism: 1, 3
- Terpenoid backbone biosynthesis: 1, 1
- Citrate cycle (TCA cycle): 1, 1
- Channel-type facilitator: 1, 4
- Respiratory chain: 1, 0
- Laminarine Metabolism: 1, 1
- Starch and sucrose metabolism: 1, 1
- Fructose and mannose metabolism: 1, 1
- Other: 1, 0
- Nitrite metabolism: 1, 1
- Aromatic Acid Breakdown: 1, 0
- CoA Biosynthesis: 1, 1
- Nucleotides and nucleic acids: 1, 1
- Alanine, aspartate and glutamate metabolism: 1, 1
- Cofactor and Prosthetic Group Metabolism: 1, 4
- ATP-driven transport: 1, 5
- Aminosugar metabolism: 1, 1

Biomass reaction Biomass reaction: 0.000215957 10-Formyltetrahydrofolate + 0.497466 L-Alanine + 0.000215957 S-Adenosyl-L-methionine + 0.286451 L-Arginine + 0.233442 L-Asparagine + 0.233442 L-Aspartate + 52.4155 ATP + 0.00504062 Calcium + 0.00504062 Chloride + 0.000557809 Coenzyme A + 9.68419e-05 Co2+ + 0.129292 CTP + 0.000686609 Cu2+ + 0.0886878 L-Cysteine + 0.0253397 DATP + 0.0261638 DCTP + 0.0261638 DGTP + 0.0253397 DTTP + 0.000215957 Flavin adenine dinucleotide oxidized + 0.00650293 Fe2+ + 0.00756142 Fe3+ + 0.254849 L-Glutamine + 0.254849 L-Glutamate + 0.59329 Glycine + 0.208303 GTP + 47.0666 H2O + 0.0917461 L-Histidine + 0.281354 L-Isoleucine + 0.189029 Potassium + 0.436303 L-Leucine + 0.332324 L-Lysine + 0.148832 L-Methionine + 0.00840103 Magnesium + 0.000215957 5,10-Methylenetetrahydrofolate + 0.000669178 Mn2+ + 9.68419e-05 Menaquinol 8 + 0.00177318 Nicotinamide adenine dinucleotide + 0.000432883 Nicotinamide adenine dinucleotide phosphate + 0.179414 L-Phenylalanine + 0.214074 L-Proline + 0.000215957 Pyridoxal 5'-phosphate + 0.000215957 Riboflavin + 0.208977 L-Serine + 0.004201 Sulfate + 0.000215957 5,6,7,8-Tetrahydrofolate + 0.000215957 Thiamine diphosphate + 0.245675 L-Threonine + 0.0550478 L-Tryptophan + 0.133541 L-Tyrosine + 0.0968419 Undecaprenyl-diphospho-N-acetylmuramoyl-(N-acetylglucosamine)-L-ala-D-glu-meso-2,6-diaminopimeloyl-D-ala-D-ala + 0.139553 UTP + 0.409798 L-Valine + 0.000330231 Zinc => 52.2462 ADP + 52.2462 H+ + 52.242 Phosphate + 0.749462 Diphosphate